# Metabolic pathways - Hymenobacter swuensis (part 6 of 8)
KEGG pathway hsw01100
Organism: Hymenobacter swuensis (Prokaryotes > Bacteria > Bacteroidota > Hymenobacter)
Projected from a reference pathway through KEGG orthologs, so not all of it need apply to this organism.

Further reactions:
* L-Histidine <=> Hercynine. L-Histidine + 3 S-Adenosyl-L-methionine + H+ <=> Hercynine + 3 S-Adenosyl-L-homocysteine (R01169, EC 2.1.1.44). Catalysed by L-histidine Nalpha-methyltransferase: Hsw_2886.
* Decaprenol phosphate + UDP-N-acetyl-D-glucosamine <=> GlcNAc-pyrophosphoryldecaprenol. UDP-N-acetyl-D-glucosamine + Decaprenol phosphate <=> UMP + GlcNAc-pyrophosphoryldecaprenol (R12075, EC 2.7.8.35). Catalysed by UDP-GlcNAc:undecaprenyl-phosphate/decaprenyl-phosphate GlcNAc-1-phosphate transferase: Hsw_0269.
* 1D-myo-Inositol 3-phosphate <=> myo-Inositol. 1D-myo-Inositol 3-phosphate + H2O <=> myo-Inositol + Orthophosphate (R01187, EC 3.1.3.25). Catalysed by myo-inositol-1(or 4)-monophosphatase: Hsw_4174.
* N4-Acetylaminobutanal <=> 4-Acetamidobutanoate. N4-Acetylaminobutanal + NAD+ + H2O <=> 4-Acetamidobutanoate + NADH + H+ (R05050, EC 1.2.1.3). Catalysed by aldehyde dehydrogenase (NAD+): Hsw_3846.
* (S)-Malate <=> Pyruvate + CO2. (S)-Malate + NADP+ <=> Pyruvate + CO2 + NADPH + H+ (R00216, EC 1.1.1.40). Catalysed by malate dehydrogenase (oxaloacetate-decarboxylating)(NADP+): Hsw_3741.
* 2,5-Dioxopentanoate <=> 2-Oxoglutarate. 2,5-Dioxopentanoate + NADP+ + H2O <=> 2-Oxoglutarate + NADPH + H+ (R00264, EC 1.2.1.3). Catalysed by aldehyde dehydrogenase (NAD+): Hsw_3846.
* 3-(Methylthio)propanoate <=> 3-(Methylthio)propanoyl-CoA. ATP + 3-(Methylthio)propanoate + CoA <=> AMP + Diphosphate + 3-(Methylthio)propanoyl-CoA (R10820, EC 6.2.1.44). Catalysed by 3-(methylthio)propionyl---CoA ligase: Hsw_1033.
* 1,6-Anhydro-N-acetyl-beta-muramate <=> N-Acetylmuramic acid 6-phosphate. ATP + 1,6-Anhydro-N-acetyl-beta-muramate + H2O <=> ADP + N-Acetylmuramic acid 6-phosphate (R12755, EC 2.7.1.170). Catalysed by anhydro-N-acetylmuramic acid kinase: Hsw_3570.
* Prephenate <=> 3-(4-Hydroxyphenyl)pyruvate. Prephenate + NAD+ <=> 3-(4-Hydroxyphenyl)pyruvate + CO2 + NADH + H+ (R01728, EC 1.3.1.12). Catalysed by prephenate dehydrogenase: Hsw_4152.
* Succinate semialdehyde <=> Succinate. Succinate semialdehyde + NAD+ + H2O <=> Succinate + NADH + H+ (R00713, EC 1.2.1.16). Catalysed by succinate-semialdehyde dehydrogenase / glutarate-semialdehyde dehydrogenase: Hsw_2575.
* Succinate semialdehyde <=> Succinate. Succinate semialdehyde + NADP+ + H2O <=> Succinate + NADPH + H+ (R00714, EC 1.2.1.16, 1.2.1.79). Catalysed by succinate-semialdehyde dehydrogenase / glutarate-semialdehyde dehydrogenase: Hsw_2575.
* alpha-D-Glucose 6-phosphate <=> D-Glucose 1-phosphate. D-Glucose 1-phosphate <=> alpha-D-Glucose 6-phosphate (R00959, EC 5.4.2.2). Catalysed by phosphoglucomutase: Hsw_2872.
* Pectin <=> Pectate. Pectin + n H2O <=> n Methanol + Pectate (R02362, EC 3.1.1.11). Catalysed by pectinesterase: Hsw_0868.
* L-Arogenate <=> L-Phenylalanine. L-Arogenate <=> L-Phenylalanine + H2O + CO2 (R00691, EC 4.2.1.51). Catalysed by prephenate dehydratase: Hsw_4150.
* L-Glutamate 5-semialdehyde <=> L-Glutamate. L-Glutamate 5-semialdehyde + NADP+ + H2O <=> L-Glutamate + NADPH + H+ (R13148, EC 1.2.1.88). Catalysed by 1-pyrroline-5-carboxylate dehydrogenase: Hsw_0545.
* UDP-alpha-D-galactose <=> UDP-alpha-D-galactofuranose (R00505, EC 5.4.99.9). Catalysed by UDP-galactopyranose mutase: Hsw_3551.
* Hexadecanoic acid <=> Palmitoyl-CoA. ATP + Hexadecanoic acid + CoA <=> AMP + Palmitoyl-CoA + Diphosphate (R01280, EC 6.2.1.3). Catalysed by long-chain-fatty-acid---CoA ligase: Hsw_0373, Hsw_2359.
* Ubiquinone + NADH + H+ => Ubiquinol + NAD+. Ubiquinone + NADH + H+ + 4 H+ <=> Ubiquinol + NAD+ + 4 H+ (R11945, EC 7.1.1.2). Catalysed by NADH-quinone oxidoreductase subunit A: Hsw_0542; NADH-quinone oxidoreductase subunit B: Hsw_0541; NADH-quinone oxidoreductase subunit C: Hsw_0540; NADH-quinone oxidoreductase subunit D: Hsw_0539; NADH-quinone oxidoreductase subunit E: Hsw_0538; NADH-quinone oxidoreductase subunit F: Hsw_0537; NADH-quinone oxidoreductase subunit G: Hsw_0536; NADH-quinone oxidoreductase subunit H: Hsw_0535; NADH-quinone oxidoreductase subunit I: Hsw_0534; NADH-quinone oxidoreductase subunit J: Hsw_0533; NADH-quinone oxidoreductase subunit K: Hsw_0528; NADH-quinone oxidoreductase subunit L: Hsw_0527; NADH-quinone oxidoreductase subunit M: Hsw_0526; NADH-quinone oxidoreductase subunit N: Hsw_0525.
* D-Ribose 5-phosphate <=> 5-Phospho-alpha-D-ribose 1-diphosphate. ATP + D-Ribose 5-phosphate <=> AMP + 5-Phospho-alpha-D-ribose 1-diphosphate (R01049, EC 2.7.6.1). Catalysed by ribose-phosphate pyrophosphokinase: Hsw_0724.
* 2-Oxoadipate <=> Glutaryl-CoA. 2-Oxoadipate + CoA + NAD+ <=> Glutaryl-CoA + CO2 + NADH + H+ (R01933, EC 1.2.1.-). Catalysed by dihydrolipoyl dehydrogenase: Hsw_1084, Hsw_3873; 2-oxoglutarate dehydrogenase E2 component (dihydrolipoamide succinyltransferase): Hsw_1881, Hsw_3888.
* Malonyl-[acyl-carrier protein] + Hexadecanoyl-[acp] <=> 3-Oxostearoyl-[acp]. Hexadecanoyl-[acp] + Malonyl-[acyl-carrier protein] <=> 3-Oxostearoyl-[acp] + Acyl-carrier protein + CO2 (R07762, EC 2.3.1.179). Catalysed by 3-oxoacyl-[acyl-carrier-protein] synthase II: Hsw_0745, Hsw_1570.
* 3-Oxostearoyl-[acp] <=> (3R)-3-Hydroxyoctadecanoyl-[acyl-carrier protein]. 3-Oxostearoyl-[acp] + NADPH + H+ <=> (3R)-3-Hydroxyoctadecanoyl-[acyl-carrier protein] + NADP+ (R07763, EC 1.1.1.100). Catalysed by 3-oxoacyl-[acyl-carrier protein] reductase: Hsw_0108, Hsw_1081, Hsw_1523.
* (2E)-Octadecenoyl-[acp] <=> Octadecanoyl-[acyl-carrier protein]. (2E)-Octadecenoyl-[acp] + NADH + H+ <=> Octadecanoyl-[acyl-carrier protein] + NAD+ (R07765, EC 1.3.1.9). Catalysed by enoyl-[acyl-carrier protein] reductase I: Hsw_0866.
* Retinol <=> Retinal. Retinol + NAD+ <=> Retinal + NADH + H+ (R02124, EC 1.1.1.1). Catalysed by alcohol dehydrogenase, propanol-preferring: Hsw_PA0023.
* Links beta-Carotene and Zeaxanthin. beta-Carotene + 4 Reduced ferredoxin + 2 H+ + 2 Oxygen <=> Zeaxanthin + 4 Oxidized ferredoxin + 2 H2O (R09747, EC 1.14.15.24). Catalysed by beta-carotene 3-hydroxylase: Hsw_1151.
* Zeaxanthin <=> Adonixanthin. Zeaxanthin + 2 Reduced acceptor + 2 Oxygen <=> Adonixanthin + 2 Acceptor + 3 H2O (R07571, EC 1.14.99.64). Catalysed by beta-carotene/zeaxanthin 4-ketolase: Hsw_1159.
* Adonixanthin <=> Astaxanthin. Adonixanthin + 2 Reduced acceptor + 2 Oxygen <=> Astaxanthin + 2 Acceptor + 3 H2O (R07573, EC 1.14.99.64). Catalysed by beta-carotene/zeaxanthin 4-ketolase: Hsw_1159.
* CoA <=> Acyl-carrier protein. CoA + Apo-[acyl-carrier protein] <=> Adenosine 3',5'-bisphosphate + Acyl-carrier protein (R01625, EC 2.7.8.-). Catalysed by 4'-phosphopantetheinyl transferase: Hsw_3220.
* Acyl-carrier protein <=> Pantetheine 4'-phosphate. Acyl-carrier protein + H2O <=> Pantetheine 4'-phosphate + Apo-[acyl-carrier protein] (R01623, EC 3.1.4.14). Catalysed by acyl carrier protein phosphodiesterase: Hsw_2351.
* Hexadecanoyl-[acp] <=> Hexadecenoyl-[acyl-carrier protein]. Hexadecanoyl-[acp] + 2 Reduced ferredoxin + Oxygen + 2 H+ <=> Hexadecenoyl-[acyl-carrier protein] + 2 Oxidized ferredoxin + 2 H2O (R08161, EC 1.14.19.2). Catalysed by acyl-[acyl-carrier protein] desaturase: Hsw_2548.
* Acetoacetyl-CoA <=> Acetoacetate. Succinyl-CoA + Acetoacetate <=> Succinate + Acetoacetyl-CoA (R00410, EC 2.8.3.5). Catalysed by 3-oxoacid CoA-transferase subunit A: Hsw_3088; 3-oxoacid CoA-transferase subunit B: Hsw_3089.
* Acetoacetyl-CoA <=> (S)-3-Hydroxybutanoyl-CoA. (S)-3-Hydroxybutanoyl-CoA + NADP+ <=> Acetoacetyl-CoA + NADPH + H+ (R01976, EC 1.1.1.157). Catalysed by 3-hydroxybutyryl-CoA dehydrogenase: Hsw_1456, Hsw_2063.
* 3-Oxopropanoate <=> beta-Alanine. beta-Alanine + 2-Oxoglutarate <=> 3-Oxopropanoate + L-Glutamate (R00908, EC 2.6.1.55). Catalysed by taurine---2-oxoglutarate transaminase: Hsw_1068.
* Propanoyl-CoA <=> Propanoyl phosphate. Propanoyl-CoA + Orthophosphate <=> Propanoyl phosphate + CoA (R00921, EC 2.3.1.8). Catalysed by phosphate acetyltransferase: Hsw_1079.
* Propanoyl-CoA <=> 2-Methylacetoacetyl-CoA. Propanoyl-CoA + Acetyl-CoA <=> CoA + 2-Methylacetoacetyl-CoA (R00927, EC 2.3.1.16). Catalysed by acetyl-CoA acyltransferase: Hsw_0378.
* 2,5-Dichloro-4-oxohex-2-enedioate <=> 2,5-Dichloro-carboxymethylenebut-2-en-4-olide. 2,5-Dichloro-carboxymethylenebut-2-en-4-olide + H2O <=> 2,5-Dichloro-4-oxohex-2-enedioate (R06835, EC 3.1.1.45). Catalysed by carboxymethylenebutenolidase: Hsw_0888, Hsw_1519.
* Fumarate <=> L-Aspartate. L-Aspartate <=> Fumarate + Ammonia (R00490, EC 4.3.1.1). Catalysed by aspartate ammonia-lyase: Hsw_1143.
* L-Glutamate <=> L-Glutamine. L-Glutamine + H2O <=> L-Glutamate + Ammonia (R00256, EC 3.5.1.2, 6.3.5.5). Catalysed by carbamoyl-phosphate synthase large subunit: Hsw_1095; carbamoyl-phosphate synthase small subunit: Hsw_1093; phosphoribosylformylglycinamidine synthase subunit PurQ / glutaminase: Hsw_3819.
* 2-Oxoglutaramate <=> 2-Oxoglutarate. 2-Oxoglutaramate + H2O <=> 2-Oxoglutarate + Ammonia (R00269, EC 3.5.1.3). Catalysed by omega-amidase: Hsw_3782.
* L-Glutamate <=> D-Glutamate (R00260, EC 5.1.1.3). Catalysed by glutamate racemase: Hsw_1269.
* 2-Oxoglutarate <=> L-Glutamate. 2 L-Glutamate + NADP+ <=> L-Glutamine + 2-Oxoglutarate + NADPH + H+ (R00114, EC 1.4.1.13). Catalysed by glutamate synthase (NADPH) large chain: Hsw_1701; glutamate synthase (NADPH) small chain: Hsw_1700.
* L-Glutamate <=> (S)-1-Pyrroline-5-carboxylate. (S)-1-Pyrroline-5-carboxylate + NAD+ + 2 H2O <=> L-Glutamate + NADH + H+ (R00707, EC 1.2.1.88). Catalysed by 1-pyrroline-5-carboxylate dehydrogenase: Hsw_0545.
* 2-Oxoglutarate <=> L-Glutamate. L-Glutamate + NAD+ + H2O <=> 2-Oxoglutarate + Ammonia + NADH + H+ (R00243, EC 1.4.1.3). Catalysed by glutamate dehydrogenase (NAD(P)+): Hsw_0380, Hsw_4094.
* Glyoxylate <=> Glycolate. Glycolate + NADP+ <=> Glyoxylate + NADPH + H+ (R00465, EC 1.1.1.79). Catalysed by glyoxylate/hydroxypyruvate reductase: Hsw_0588.
* (4R)-4-Hydroxy-2-oxoglutarate <=> L-erythro-4-Hydroxyglutamate. L-erythro-4-Hydroxyglutamate + 2-Oxoglutarate <=> (4R)-4-Hydroxy-2-oxoglutarate + L-Glutamate (R05052, EC 2.6.1.1). Catalysed by aspartate aminotransferase: Hsw_0605, Hsw_1055, Hsw_1894, Hsw_2887.
* L-erythro-4-Hydroxyglutamate <=> L-1-Pyrroline-3-hydroxy-5-carboxylate. L-1-Pyrroline-3-hydroxy-5-carboxylate + NAD+ + 2 H2O <=> L-erythro-4-Hydroxyglutamate + NADH + H+ (R04444, EC 1.2.1.88). Catalysed by 1-pyrroline-5-carboxylate dehydrogenase: Hsw_0545.
* L-erythro-4-Hydroxyglutamate <=> L-1-Pyrroline-3-hydroxy-5-carboxylate. L-1-Pyrroline-3-hydroxy-5-carboxylate + NADP+ + 2 H2O <=> L-erythro-4-Hydroxyglutamate + NADPH + H+ (R04445, EC 1.2.1.88). Catalysed by 1-pyrroline-5-carboxylate dehydrogenase: Hsw_0545.
* L-erythro-4-Hydroxyglutamate <=> L-4-Hydroxyglutamate semialdehyde. L-erythro-4-Hydroxyglutamate + NADH + H+ <=> L-4-Hydroxyglutamate semialdehyde + NAD+ + H2O (R05051, EC 1.2.1.88). Catalysed by 1-pyrroline-5-carboxylate dehydrogenase: Hsw_0545.
* Hydroxypyruvate <=> 2-Hydroxy-3-oxopropanoate (R01394, EC 5.3.1.22). Catalysed by hydroxypyruvate isomerase: Hsw_1411.
* Glycine <=> L-2-Amino-3-oxobutanoic acid. Acetyl-CoA + Glycine <=> CoA + L-2-Amino-3-oxobutanoic acid (R00371, EC 2.3.1.29). Catalysed by glycine C-acetyltransferase: Hsw_2139, Hsw_3954.
* Glycine <=> L-Threonine. L-Threonine <=> Glycine + Acetaldehyde (R00751, EC 4.1.2.48). Catalysed by threonine aldolase: Hsw_2911.
* Acetate <=> Acetyl adenylate. ATP + Acetate <=> Diphosphate + Acetyl adenylate (R00316, EC 6.2.1.1). Catalysed by acetyl-CoA synthetase: Hsw_1952.
* Acetyl adenylate <=> Acetyl-CoA. Acetyl adenylate + CoA <=> AMP + Acetyl-CoA (R00236, EC 6.2.1.1). Catalysed by acetyl-CoA synthetase: Hsw_1952.
* Acetaldehyde <=> Acetate. Acetaldehyde + NAD+ + H2O <=> Acetate + NADH + H+ (R00710, EC 1.2.1.3). Catalysed by aldehyde dehydrogenase (NAD+): Hsw_3846.
* Acetaldehyde <=> Acetate. Acetaldehyde + NADP+ + H2O <=> Acetate + NADPH + H+ (R00711, EC 1.2.1.-). Catalysed by aldehyde dehydrogenase: Hsw_0677.
* alpha-D-Ribose 1,2-cyclic phosphate 5-phosphate <=> D-Ribose 1,5-bisphosphate. alpha-D-Ribose 1,2-cyclic phosphate 5-phosphate + H2O <=> D-Ribose 1,5-bisphosphate (R10205, EC 3.1.4.55). Catalysed by phosphoribosyl 1,2-cyclic phosphate phosphodiesterase: Hsw_1669.
* Acetyl phosphate <=> Acetate. Acetyl phosphate + H2O <=> Acetate + Orthophosphate (R00317, EC 3.6.1.7). Catalysed by acylphosphatase: Hsw_0712.
* Pyruvate <=> Acetyl-CoA. Pyruvate + CoA + NAD+ <=> Acetyl-CoA + CO2 + NADH + H+ (R00209, EC 1.2.1.104). Catalysed by pyruvate dehydrogenase E1 component subunit alpha: Hsw_4254; pyruvate dehydrogenase E1 component subunit beta: Hsw_2693; dihydrolipoyl dehydrogenase: Hsw_1084, Hsw_3873; pyruvate dehydrogenase E2 component (dihydrolipoyllysine-residue acetyltransferase): Hsw_2923.
* Pyruvate <=> (R)-Lactate. (R)-Lactate + NAD+ <=> Pyruvate + NADH + H+ (R00704, EC 1.1.1.28). Catalysed by D-lactate dehydrogenase: Hsw_1770.
* Pyruvate <=> L-Cysteine. L-Cysteine + H2O <=> Hydrogen sulfide + Pyruvate + Ammonia (R00782, EC 4.4.1.1). Catalysed by cystathionine gamma-lyase: Hsw_3316.
* L-Cystine <=> Thiocysteine. L-Cystine + H2O <=> Pyruvate + Ammonia + Thiocysteine (R02408, EC 4.4.1.1). Catalysed by cystathionine gamma-lyase: Hsw_3316.
* L-Cysteate <=> 3-Sulfopyruvate. L-Cysteate + 2-Oxoglutarate <=> 3-Sulfopyruvate + L-Glutamate (R02433, EC 2.6.1.1). Catalysed by aspartate aminotransferase: Hsw_0605, Hsw_1055, Hsw_1894, Hsw_2887.
* D-Alanine <=> D-Alanyl-D-alanine. ATP + 2 D-Alanine <=> ADP + Orthophosphate + D-Alanyl-D-alanine (R01150, EC 6.3.2.4). Catalysed by D-alanine-D-alanine ligase: Hsw_2855.
* Pyruvate <=> Acetate. Pyruvate + Ubiquinone + H2O <=> Acetate + Ubiquinol + CO2 (R03145, EC 1.2.5.1). Catalysed by pyruvate dehydrogenase (quinone): Hsw_3223.
* 3-Sulfinylpyruvate <=> 3-Sulfino-L-alanine. 3-Sulfino-L-alanine + 2-Oxoglutarate <=> 3-Sulfinylpyruvate + L-Glutamate (R02619, EC 2.6.1.1). Catalysed by aspartate aminotransferase: Hsw_0605, Hsw_1055, Hsw_1894, Hsw_2887.
* L-Cysteine + [Enzyme]-cysteine <=> [Enzyme]-S-sulfanylcysteine. [Enzyme]-cysteine + L-Cysteine <=> [Enzyme]-S-sulfanylcysteine + L-Alanine (R07460, EC 2.8.1.7). Catalysed by cysteine desulfurase: Hsw_0361, Hsw_1286.
* Taurine <=> Sulfoacetaldehyde. Taurine + 2-Oxoglutarate <=> Sulfoacetaldehyde + L-Glutamate (R01684, EC 2.6.1.55). Catalysed by taurine---2-oxoglutarate transaminase: Hsw_1068.
* Mercaptopyruvate <=> L-Cysteine. L-Cysteine + 2-Oxoglutarate <=> Mercaptopyruvate + Glutamate (R00896, EC 2.6.1.1). Catalysed by aspartate aminotransferase: Hsw_0605, Hsw_1055, Hsw_1894, Hsw_2887.
* Phosphoenolpyruvate <=> Pyruvate. Nucleoside triphosphate + Pyruvate <=> NDP + Phosphoenolpyruvate (R02320, EC 2.7.1.40). Catalysed by pyruvate kinase: Hsw_0742.
* L-Threonine O-3-phosphate <=> D-1-Aminopropan-2-ol O-phosphate. L-Threonine O-3-phosphate <=> D-1-Aminopropan-2-ol O-phosphate + CO2 (R06530, EC 4.1.1.81). Catalysed by threonine-phosphate decarboxylase: Hsw_PA0246.
* 2-Oxoglutarate <=> Succinyl-CoA. 2-Oxoglutarate + CoA + NAD+ <=> Succinyl-CoA + CO2 + NADH + H+ (R08549, EC 1.2.1.105). Catalysed by 2-oxoglutarate dehydrogenase E1 component: Hsw_3889; dihydrolipoyl dehydrogenase: Hsw_1084, Hsw_3873; 2-oxoglutarate dehydrogenase E2 component (dihydrolipoamide succinyltransferase): Hsw_1881, Hsw_3888.
* D-Glutamate <=> D-Glutamine. D-Glutamine + H2O <=> D-Glutamate + Ammonia (R01579, EC 3.5.1.2). Catalysed by phosphoribosylformylglycinamidine synthase subunit PurQ / glutaminase: Hsw_3819.
* 2-Hydroxy-6-oxoocta-2,4,7-trienoate <=> 3-Vinylcatechol. 3-Vinylcatechol + Oxygen <=> 2-Hydroxy-6-oxoocta-2,4,7-trienoate (R05404, EC 1.13.11.2). Catalysed by catechol 2,3-dioxygenase: Hsw_PA0091.
* (S)-Methylmalonate semialdehyde <=> Propanoyl-CoA. (S)-Methylmalonate semialdehyde + CoA + NAD+ <=> Propanoyl-CoA + CO2 + NADH + H+ (R00935, EC 1.2.1.27). Catalysed by malonate-semialdehyde dehydrogenase (acetylating) / methylmalonate-semialdehyde dehydrogenase: Hsw_1070.
* (S)-Methylmalonate semialdehyde <=> Methylmalonate. (S)-Methylmalonate semialdehyde + NAD+ + H2O <=> Methylmalonate + NADH + H+ (R03869, EC 1.2.1.3). Catalysed by aldehyde dehydrogenase (NAD+): Hsw_3846.
* Phenylpyruvate <=> 2-Hydroxyphenylacetate. Phenylpyruvate + Oxygen <=> 2-Hydroxyphenylacetate + CO2 (R01372, EC 1.13.11.27). Catalysed by 4-hydroxyphenylpyruvate dioxygenase: Hsw_2871.
* 2-Phenylacetamide <=> Phenylacetic acid. 2-Phenylacetamide + H2O <=> Phenylacetic acid + Ammonia (R02540, EC 3.5.1.4). Catalysed by amidase: Hsw_1327.
* L-Phenylalanine <=> 2-Phenylacetamide. L-Phenylalanine + Oxygen <=> 2-Phenylacetamide + CO2 (R00698, EC 1.11.1.21). Catalysed by catalase-peroxidase: Hsw_1335.
* L-Phenylalanine <=> L-Tyrosine. Tetrahydrobiopterin + L-Phenylalanine + Oxygen <=> Dihydrobiopterin + L-Tyrosine + H2O (R01795, EC 1.14.16.1). Catalysed by phenylalanine-4-hydroxylase: Hsw_1516, Hsw_1517.
* Mandelonitrile <=> Prunasin. Prunasin + H2O <=> Mandelonitrile + D-Glucose (R02558, EC 3.2.1.21). Catalysed by beta-glucosidase: Hsw_1448, Hsw_1825, Hsw_2833, Hsw_3933; beta-glucosidase: Hsw_2448.
* Prunasin <=> Amygdalin. Prunasin + D-Glucose <=> Amygdalin + H2O (R02985, EC 3.2.1.21). Catalysed by beta-glucosidase: Hsw_1448, Hsw_1825, Hsw_2833, Hsw_3933; beta-glucosidase: Hsw_2448.
* Quercetin <=> Isoquercitrin. Isoquercitrin + H2O <=> Quercetin + beta-D-Glucose (R13065, EC 3.2.1.21). Catalysed by beta-glucosidase: Hsw_1448, Hsw_1825, Hsw_2833, Hsw_3933; beta-glucosidase: Hsw_2448.
* 4-Coumaryl alcohol <=> p-Hydroxyphenyl lignin (R04007, EC 1.11.1.21). Catalysed by catalase-peroxidase: Hsw_1335.
* Coniferyl alcohol <=> Guaiacyl lignin (R02596, EC 1.11.1.21). Catalysed by catalase-peroxidase: Hsw_1335.
* Sinapyl alcohol <=> Syringyl lignin (R03919, EC 1.11.1.21). Catalysed by catalase-peroxidase: Hsw_1335.
* Itaconate <=> Itaconyl-CoA. ATP + Itaconate + CoA <=> ADP + Orthophosphate + Itaconyl-CoA (R02404, EC 6.2.1.5). Catalysed by succinyl-CoA synthetase alpha subunit: Hsw_0647; succinyl-CoA synthetase beta subunit: Hsw_1263.
* 2-Aminomuconate <=> gamma-Oxalocrotonate. 2-Aminomuconate + H2O <=> gamma-Oxalocrotonate + Ammonia (R03887, EC 3.5.99.5). Catalysed by 2-aminomuconate deaminase: Hsw_3527.
* D-Ribulose 5-phosphate <=> D-Ribulose. ATP + D-Ribulose <=> ADP + D-Ribulose 5-phosphate (R01526, EC 2.7.1.16). Catalysed by L-ribulokinase: Hsw_2683.
* GTP <=> Guanosine 3'-diphosphate 5'-triphosphate. ATP + GTP <=> AMP + Guanosine 3'-diphosphate 5'-triphosphate (R00429, EC 2.7.6.5). Catalysed by GTP diphosphokinase / guanosine-3',5'-bis(diphosphate) 3'-diphosphatase: Hsw_3030.
* Guanosine 3'-diphosphate 5'-triphosphate <=> Guanosine 3',5'-bis(diphosphate). Guanosine 3'-diphosphate 5'-triphosphate + H2O <=> Guanosine 3',5'-bis(diphosphate) + Orthophosphate (R03409, EC 3.6.1.11, 3.6.1.40). Catalysed by exopolyphosphatase / guanosine-5'-triphosphate,3'-diphosphate pyrophosphatase: Hsw_2628, Hsw_3557.
* Guanosine 3',5'-bis(diphosphate) <=> GDP. Guanosine 3',5'-bis(diphosphate) + H2O <=> GDP + Diphosphate (R00336, EC 3.1.7.2). Catalysed by GTP diphosphokinase / guanosine-3',5'-bis(diphosphate) 3'-diphosphatase: Hsw_3030.
* GDP <=> GTP. GTP + Pyruvate <=> GDP + Phosphoenolpyruvate (R00430, EC 2.7.1.40). Catalysed by pyruvate kinase: Hsw_0742.
* GTP <=> 3',5'-Cyclic GMP. GTP <=> 3',5'-Cyclic GMP + Diphosphate (R00434, EC 4.6.1.1). Catalysed by adenylate cyclase: Hsw_0780.
* Guanine <=> GMP. GMP + Diphosphate <=> Guanine + 5-Phospho-alpha-D-ribose 1-diphosphate (R01229, EC 2.4.2.8). Catalysed by hypoxanthine phosphoribosyltransferase: Hsw_0829.
* Xanthine <=> Xanthosine 5'-phosphate. Xanthosine 5'-phosphate + Diphosphate <=> Xanthine + 5-Phospho-alpha-D-ribose 1-diphosphate (R02142, EC 2.4.2.8). Catalysed by hypoxanthine phosphoribosyltransferase: Hsw_0829.
* Xanthosine 5'-phosphate <=> Xanthosine. Xanthosine 5'-phosphate + H2O <=> Xanthosine + Orthophosphate (R02719, EC 3.1.3.5). Catalysed by 5'-nucleotidase: Hsw_3185; 5'/3'-nucleotidase: Hsw_1976.
* Xanthosine <=> Xanthine. Xanthosine + Orthophosphate <=> Xanthine + alpha-D-Ribose 1-phosphate (R02297, EC 2.4.2.1). Catalysed by purine-nucleoside phosphorylase: Hsw_1103.
* dGTP <=> dGMP. dGTP + H2O <=> dGMP + Diphosphate (R01855, EC 3.6.1.-). Catalysed by XTP/dITP diphosphohydrolase: Hsw_3448.
* dGTP <=> Deoxyguanosine. dGTP + H2O <=> Deoxyguanosine + Triphosphate (R01856, EC 3.1.5.1). Catalysed by dGTPase: Hsw_2722.
* Deoxyguanosine <=> dGMP. dGMP + H2O <=> Deoxyguanosine + Orthophosphate (R01968, EC 3.1.3.5). Catalysed by 5'-nucleotidase: Hsw_3185; 5'/3'-nucleotidase: Hsw_1976.
* Deoxyguanosine <=> Guanine. Deoxyguanosine + Orthophosphate <=> Guanine + 2-Deoxy-D-ribose 1-phosphate (R01969, EC 2.4.2.1). Catalysed by purine-nucleoside phosphorylase: Hsw_1103.
* Dihydrofolate <=> Folate. Dihydrofolate + NAD+ <=> Folate + NADH + H+ (R02235, EC 1.5.1.3). Catalysed by dihydrofolate reductase: Hsw_1295.
* Folate <=> Tetrahydrofolate. Tetrahydrofolate + 2 NAD+ <=> Folate + 2 NADH + 2 H+ (R00937, EC 1.5.1.3). Catalysed by dihydrofolate reductase: Hsw_1295.
* Tetrahydrofolate <=> 10-Formyltetrahydrofolate. 10-Formyltetrahydrofolate + H2O <=> Formate + Tetrahydrofolate (R00944, EC 3.5.1.10). Catalysed by formyltetrahydrofolate deformylase: Hsw_1365.
* Folinic acid <=> 5,10-Methenyltetrahydrofolate. ATP + Folinic acid + H+ <=> ADP + Orthophosphate + 5,10-Methenyltetrahydrofolate (R02301, EC 6.3.3.2). Catalysed by 5-formyltetrahydrofolate cyclo-ligase: Hsw_3979.
* Tetrahydrofolate <=> 10-Formyltetrahydrofolate. L-Methionyl-tRNA + 10-Formyltetrahydrofolate <=> Tetrahydrofolate + N-Formylmethionyl-tRNA (R03940, EC 2.1.2.9). Catalysed by methionyl-tRNA formyltransferase: Hsw_1008, Hsw_1296.
* Tetrahydrofolate <=> 5,10-Methenyltetrahydrofolate. 5'-Phosphoribosylglycinamide + 5,10-Methenyltetrahydrofolate + H2O <=> 5'-Phosphoribosyl-N-formylglycinamide + Tetrahydrofolate (R04326, EC 2.1.2.2). Catalysed by phosphoribosylglycinamide formyltransferase 1: Hsw_3815.
* Folate <=> Tetrahydrofolate. Tetrahydrofolate + 2 NADP+ <=> Folate + 2 NADPH + 2 H+ (R00940, EC 1.5.1.3). Catalysed by dihydrofolate reductase: Hsw_1295.
* Dihydrofolate <=> Folate. Dihydrofolate + NADP+ <=> Folate + NADPH + H+ (R02236, EC 1.5.1.3). Catalysed by dihydrofolate reductase: Hsw_1295.
* L-Methionine <=> Methanethiol. O-Acetyl-L-homoserine + Methanethiol <=> L-Methionine + Acetate (R00651, EC 2.5.1.49). Catalysed by O-acetylhomoserine (thiol)-lyase: Hsw_3708.
* Thiosulfate <=> Sulfite. Thiosulfate + Cyanide ion <=> Sulfite + Thiocyanate (R01931, EC 2.8.1.1). Catalysed by thiosulfate sulfurtransferase: Hsw_2009.
* AMP <=> Adenine. AMP + H2O <=> Adenine + D-Ribose 5-phosphate (R00182, EC 3.2.2.4). Catalysed by AMP nucleosidase: Hsw_1476.
* Adenosine <=> Adenine. Adenosine + Orthophosphate <=> Adenine + alpha-D-Ribose 1-phosphate (R01561, EC 2.4.2.1). Catalysed by purine-nucleoside phosphorylase: Hsw_1103.
* ATP <=> 3',5'-Cyclic AMP. ATP <=> 3',5'-Cyclic AMP + Diphosphate (R00089, EC 4.6.1.1). Catalysed by adenylate cyclase: Hsw_0780.
* 3',5'-Cyclic AMP <=> AMP. 3',5'-Cyclic AMP + H2O <=> AMP (R00191, EC 3.1.4.53). Catalysed by 3',5'-cyclic-AMP phosphodiesterase: Hsw_4158, Hsw_4160.
* dATP <=> dADP. dATP + Pyruvate <=> dADP + Phosphoenolpyruvate (R01138, EC 2.7.1.40). Catalysed by pyruvate kinase: Hsw_0742.
* dADP <=> dAMP. ATP + dAMP <=> ADP + dADP (R01547, EC 2.7.4.3). Catalysed by adenylate kinase: Hsw_0830.
* dAMP <=> Deoxyadenosine. dAMP + H2O <=> Deoxyadenosine + Orthophosphate (R02088, EC 3.1.3.5). Catalysed by 5'-nucleotidase: Hsw_3185; 5'/3'-nucleotidase: Hsw_1976.
* Deoxyadenosine <=> Adenine. Deoxyadenosine + Orthophosphate <=> Adenine + 2-Deoxy-D-ribose 1-phosphate (R02557, EC 2.4.2.1). Catalysed by purine-nucleoside phosphorylase: Hsw_1103.
* dAMP <=> Deoxyadenosine. ATP + Deoxyadenosine <=> ADP + dAMP (R02089, EC 2.7.1.76). Catalysed by deoxyadenosine/deoxycytidine kinase: Hsw_0956.
* L-Methionine <=> L-Methionine S-oxide. L-Methionine + Thioredoxin disulfide + H2O <=> L-Methionine S-oxide + Thioredoxin (R02025, EC 1.8.4.14). Catalysed by L-methionine (R)-S-oxide reductase: Hsw_4087.
* Cob(I)yrinate a,c diamide <=> Adenosyl cobyrinate a,c diamide. Cob(I)yrinate a,c diamide + ATP <=> Adenosyl cobyrinate a,c diamide + Triphosphate (R05220, EC 2.5.1.17). Catalysed by cob(I)alamin adenosyltransferase: Hsw_3160, Hsw_PA0255.
* Hypoxanthine <=> Adenine. Adenine + H2O <=> Hypoxanthine + Ammonia (R01244, EC 3.5.4.2). Catalysed by adenine deaminase: Hsw_0650.
* Hypoxanthine <=> Deoxyinosine. Deoxyinosine + Orthophosphate <=> Hypoxanthine + 2-Deoxy-D-ribose 1-phosphate (R02748, EC 2.4.2.1). Catalysed by purine-nucleoside phosphorylase: Hsw_1103.
* IMP <=> Hypoxanthine. IMP + Diphosphate <=> Hypoxanthine + 5-Phospho-alpha-D-ribose 1-diphosphate (R01132, EC 2.4.2.8). Catalysed by hypoxanthine phosphoribosyltransferase: Hsw_0829.
* Dimethylallyl diphosphate <=> tRNA containing 6-isopentenyladenosine. Dimethylallyl diphosphate + tRNA adenine <=> Diphosphate + tRNA containing 6-isopentenyladenosine (R01122, EC 2.5.1.75). Catalysed by tRNA dimethylallyltransferase: Hsw_1673.
* 3-Methyl-2-oxobutanoic acid <=> L-Valine. L-Valine + H2O + NAD+ <=> 3-Methyl-2-oxobutanoic acid + Ammonia + NADH + H+ (R01434, EC 1.4.1.9). Catalysed by leucine dehydrogenase: Hsw_4123.
* 3-Methyl-2-oxobutanoic acid <=> [Dihydrolipoyllysine-residue (2-methylpropanoyl)transferase] S-(2-methylpropanoyl)dihydrolipoyllysine. 3-Methyl-2-oxobutanoic acid + Enzyme N6-(lipoyl)lysine <=> [Dihydrolipoyllysine-residue (2-methylpropanoyl)transferase] S-(2-methylpropanoyl)dihydrolipoyllysine + CO2 (R01701, EC 1.2.4.4). Catalysed by 2-oxoisovalerate dehydrogenase E1 component: Hsw_2289, Hsw_3914.
* 2-Oxobutanoate <=> 2-(alpha-Hydroxypropyl)thiamine diphosphate. 2-Oxobutanoate + Thiamin diphosphate <=> 2-(alpha-Hydroxypropyl)thiamine diphosphate + CO2 (R10996, EC 1.2.4.4). Catalysed by 2-oxoisovalerate dehydrogenase E1 component: Hsw_2289, Hsw_3914.
* 2-(alpha-Hydroxypropyl)thiamine diphosphate <=> Enzyme N6-(S-propyldihydrolipoyl)lysine. 2-(alpha-Hydroxypropyl)thiamine diphosphate + Enzyme N6-(lipoyl)lysine <=> Enzyme N6-(S-propyldihydrolipoyl)lysine + Thiamin diphosphate (R10997, EC 1.2.4.4). Catalysed by 2-oxoisovalerate dehydrogenase E1 component: Hsw_2289, Hsw_3914.
* (S)-3-Methyl-2-oxopentanoic acid <=> L-Isoleucine. L-Isoleucine + NAD+ + H2O <=> (S)-3-Methyl-2-oxopentanoic acid + Ammonia + NADH + H+ (R02196, EC 1.4.1.9). Catalysed by leucine dehydrogenase: Hsw_4123.
* (S)-3-Methyl-2-oxopentanoic acid <=> [Dihydrolipoyllysine-residue (2-methylpropanoyl)transferase] S-(2-methylbutanoyl)dihydrolipoyllysine. (S)-3-Methyl-2-oxopentanoic acid + Enzyme N6-(lipoyl)lysine <=> [Dihydrolipoyllysine-residue (2-methylpropanoyl)transferase] S-(2-methylbutanoyl)dihydrolipoyllysine + CO2 (R04225, EC 1.2.4.4). Catalysed by 2-oxoisovalerate dehydrogenase E1 component: Hsw_2289, Hsw_3914.
* alpha-D-Glucose <=> D-Fructose (R00878, EC 5.3.1.5). Catalysed by xylose isomerase: Hsw_3931.
* D-Fructose <=> D-Fructose 6-phosphate. ATP + D-Fructose <=> ADP + D-Fructose 6-phosphate (R00760, EC 2.7.1.4). Catalysed by fructokinase: Hsw_2804.
